Pathway: Biosynthesis of secondary metabolites - Corynebacterium pseudotuberculosis 1002 (part 2 of 2)
KEGG pathway cpk01110
Organism: Corynebacterium pseudotuberculosis 1002 (Prokaryotes > Bacteria > Actinomycetota > Corynebacterium)
Derived from the reference map by orthology, which does not show that the pathway is active here.

Further reactions:
- trans,trans-Farnesyl diphosphate <=> di-trans,poly-cis-Undecaprenyl diphosphate. trans,trans-Farnesyl diphosphate + 8 Isopentenyl diphosphate <=> di-trans,poly-cis-Undecaprenyl diphosphate + 8 Diphosphate (R06447, EC 2.5.1.31). Catalysed by undecaprenyl diphosphate synthase: CP1002_05470.
- Acetyl-CoA <=> Malonyl-CoA. ATP + Acetyl-CoA + HCO3- <=> ADP + Orthophosphate + Malonyl-CoA (R00742, EC 6.4.1.2). Catalysed by acetyl-CoA/propionyl-CoA/long-chain acyl-CoA carboxylase, biotin carboxylase, biotin carboxyl carrier protein: CP1002_02420.
- Phosphoenolpyruvate + Glycerone <=> Pyruvate + Glycerone phosphate (R01012, EC 2.7.1.121). Catalysed by phosphoenolpyruvate---glycerone phosphotransferase subunit DhaK: dhaK (CP1002_07800).
- Pyruvate <=> Phosphoenolpyruvate. ATP + Pyruvate <=> ADP + Phosphoenolpyruvate (R00200, EC 2.7.1.40). Catalysed by pyruvate kinase: pyk (CP1002_06340).
- Pyruvate <=> Acetyl-CoA. Pyruvate + CoA + NAD+ <=> Acetyl-CoA + CO2 + NADH + H+ (R00209, EC 1.2.1.104). Catalysed by pyruvate dehydrogenase E1 component: aceE (CP1002_05595); dihydrolipoyl dehydrogenase: lpdA.
- Oxaloacetate <=> Phosphoenolpyruvate. GTP + Oxaloacetate <=> GDP + Phosphoenolpyruvate + CO2 (R00431, EC 4.1.1.32). Catalysed by phosphoenolpyruvate carboxykinase (GTP): CP1002_03330.
- Oxaloacetate <=> Phosphoenolpyruvate. ITP + Oxaloacetate <=> IDP + Phosphoenolpyruvate + CO2 (R00726, EC 4.1.1.32). Catalysed by phosphoenolpyruvate carboxykinase (GTP): CP1002_03330.
- L-Tyrosine <=> 3-(4-Hydroxyphenyl)pyruvate. L-Tyrosine + 2-Oxoglutarate <=> 3-(4-Hydroxyphenyl)pyruvate + L-Glutamate (R00734, EC 2.6.1.9). Catalysed by histidinol-phosphate aminotransferase: hisC, CP1002_05630, CP1002_06280.
- Isopentenyl diphosphate + Geranyl diphosphate <=> 2-cis,6-trans-Farnesyl diphosphate. Geranyl diphosphate + Isopentenyl diphosphate <=> 2-cis,6-trans-Farnesyl diphosphate + Diphosphate (R08528, EC 2.5.1.68). Catalysed by short-chain Z-isoprenyl diphosphate synthase: CP1002_09490.
- Dimethylallyl diphosphate <=> tRNA containing 6-isopentenyladenosine. Dimethylallyl diphosphate + tRNA adenine <=> Diphosphate + tRNA containing 6-isopentenyladenosine (R01122, EC 2.5.1.75). Catalysed by tRNA dimethylallyltransferase: miaA (CP1002_06860).
- Dimethylallyl diphosphate <=> 1-Hydroxy-2-methyl-2-butenyl 4-diphosphate. Dimethylallyl diphosphate + 2 Oxidized ferredoxin + H2O <=> 1-Hydroxy-2-methyl-2-butenyl 4-diphosphate + 2 Reduced ferredoxin + 2 H+ (R08210, EC 1.17.7.4). Catalysed by 4-hydroxy-3-methylbut-2-en-1-yl diphosphate reductase: CP1002_09405.
- (S)-2-Acetolactate <=> (R)-Acetoin. (S)-2-Acetolactate <=> (R)-Acetoin + CO2 (R02948, EC 4.1.1.5). Catalysed by acetolactate decarboxylase: budA (CP1002_09180).
- L-Valine <=> 3-Methyl-2-oxobutanoic acid. L-Valine + Pyruvate <=> 3-Methyl-2-oxobutanoic acid + L-Alanine (R01215, EC 2.6.1.66). Catalysed by alanine-synthesizing transaminase: CP1002_03425.
- 2-Oxoglutarate <=> Succinyl-CoA. 2-Oxoglutarate + CoA + NAD+ <=> Succinyl-CoA + CO2 + NADH + H+ (R08549, EC 1.2.1.105). Catalysed by dihydrolipoyl dehydrogenase: lpdA; multifunctional 2-oxoglutarate metabolism enzyme: CP1002_09125.
- L-Glutamate <=> L-Glutamyl 5-phosphate. ATP + L-Glutamate <=> ADP + L-Glutamyl 5-phosphate (R00239, EC 2.7.2.11). Catalysed by glutamate 5-kinase: CP1002_05170.
- L-Glutamate <=> N-Acetyl-L-glutamate. Acetyl-CoA + L-Glutamate <=> CoA + N-Acetyl-L-glutamate (R00259, EC 2.3.1.1). Catalysed by glutamate N-acetyltransferase / amino-acid N-acetyltransferase: argJ (CP1002_08365); N-acetylglutamate synthase: CP1002_03920.
- N-Acetyl-L-glutamate <=> N-Acetyl-L-glutamate 5-phosphate. ATP + N-Acetyl-L-glutamate <=> ADP + N-Acetyl-L-glutamate 5-phosphate (R02649, EC 2.7.2.8). Catalysed by acetylglutamate kinase: argB (CP1002_08360).
- Uroporphyrinogen I <=> Coproporphyrinogen I. Uroporphyrinogen I <=> Coproporphyrinogen I + 4 CO2 (R04972, EC 4.1.1.37). Catalysed by uroporphyrinogen decarboxylase: hemE.
- Coproporphyrinogen III <=> Coproporphyrin III. Coproporphyrinogen III + 3 Oxygen <=> Coproporphyrin III + 3 Hydrogen peroxide (R04178, EC 1.3.3.15). Catalysed by protoporphyrinogen/coproporphyrinogen III oxidase: CP1002_01430.
- Protoporphyrin <=> Magnesium protoporphyrin. ATP + Protoporphyrin + Magnesium cation + H2O <=> ADP + Orthophosphate + Magnesium protoporphyrin + 2 H+ (R03877, EC 6.6.1.1). Catalysed by magnesium chelatase subunit I: CP1002_06620.
- Heme <=> Heme O. Heme + H2O + trans,trans-Farnesyl diphosphate <=> Heme O + Diphosphate (R07411, EC 2.5.1.141). Catalysed by heme o synthase: CP1002_07610.
- Heme O <=> Heme A. Heme O + H2O + 2 Acceptor <=> Heme A + 2 Reduced acceptor (R07412, EC 1.17.99.9). Catalysed by heme a synthase: CP1002_07615.
- Heme <=> Biliverdin. Heme + 6 Reduced ferredoxin + 3 Oxygen + 6 H+ <=> Biliverdin + Fe2+ + CO + 6 Oxidized ferredoxin + 3 H2O (R11579, EC 1.14.15.20). Catalysed by heme oxygenase (biliverdin-producing, ferredoxin): CP1002_05690.
- 3-Phospho-D-glycerate <=> 3-Phospho-D-glyceroyl phosphate. ATP + 3-Phospho-D-glycerate <=> ADP + 3-Phospho-D-glyceroyl phosphate (R01512, EC 2.7.2.3). Catalysed by phosphoglycerate kinase: CP1002_07565.
- 3-Phospho-D-glycerate <=> 3-Phosphonooxypyruvate. 3-Phospho-D-glycerate + NAD+ <=> 3-Phosphonooxypyruvate + NADH + H+ (R01513, EC 1.1.1.95). Catalysed by D-3-phosphoglycerate dehydrogenase / 2-oxoglutarate reductase: CP1002_08635.
- L-Serine <=> Pyruvate. L-Serine <=> Pyruvate + Ammonia (R00220, EC 4.3.1.17, 4.3.1.19). Catalysed by L-serine dehydratase: CP1002_01870, CP1002_07305; threonine dehydratase: ilvA (CP1002_06215).
- L-Serine <=> O-Phospho-L-serine. O-Phospho-L-serine + H2O <=> L-Serine + Orthophosphate (R00582, EC 3.1.3.3). Catalysed by phosphoserine phosphatase: serB (CP1002_04755).
- O-Phospho-L-serine <=> 3-Phosphonooxypyruvate. O-Phospho-L-serine + 2-Oxoglutarate <=> 3-Phosphonooxypyruvate + L-Glutamate (R04173, EC 2.6.1.52). Catalysed by phosphoserine aminotransferase: serC (CP1002_10095).
- L-Serine <=> L-Cysteine. L-Serine + Hydrogen sulfide <=> L-Cysteine + H2O (R00891, EC 4.2.1.22). Catalysed by cystathionine beta-synthase: CP1002_10020.
- L-Serine <=> L-Cystathionine. L-Serine + L-Homocysteine <=> L-Cystathionine + H2O (R01290, EC 4.2.1.22). Catalysed by cystathionine beta-synthase: CP1002_10020.
- L-Homocysteine <=> L-Methionine. 5-Methyltetrahydrofolate + L-Homocysteine <=> Tetrahydrofolate + L-Methionine (R00946, EC 2.1.1.13). Catalysed by 5-methyltetrahydrofolate--homocysteine methyltransferase: metH (CP1002_07860).
- 2-(2'-Methylthio)ethylmalic acid <=> 3-(2'-Methylthio)ethylmalic acid (R08620, EC 4.2.1.170). Catalysed by 3-isopropylmalate/(R)-2-methylmalate dehydratase large subunit: leuC.
- 2-Oxo-5-methylthiopentanoic acid <=> Homomethionine. 2-Oxo-5-methylthiopentanoic acid + L-Amino acid <=> Homomethionine + 2-Oxo acid (R08622, EC 2.6.1.-). Catalysed by branched-chain amino acid aminotransferase: CP1002_05925.
- D-Glycerate <=> 2-Phospho-D-glycerate. D-Glycerate + ATP <=> 2-Phospho-D-glycerate + ADP (R08572, EC 2.7.1.165). Catalysed by glycerate 2-kinase: CP1002_06375.
- 2-Phospho-D-glycerate <=> Phosphoenolpyruvate. 2-Phospho-D-glycerate <=> Phosphoenolpyruvate + H2O (R00658, EC 4.2.1.11). Catalysed by enolase 1/2/3: CP1002_09550.
- 2-Phospho-D-glycerate <=> 3-Phospho-D-glycerate (R01518, EC 5.4.2.11). Catalysed by 2,3-bisphosphoglycerate-dependent phosphoglycerate mutase: CP1002_01325.
- Ammonia <=> L-Glutamine. L-Glutamine + H2O <=> L-Glutamate + Ammonia (R00256, EC 3.5.1.2, 6.3.5.5). Catalysed by carbamoyl-phosphate synthase large subunit: carB; carbamoyl-phosphate synthase small subunit: carA; phosphoribosylformylglycinamidine synthase subunit PurQ / glutaminase: purQ (CP1002_04390).
- L-Proline <=> (S)-1-Pyrroline-5-carboxylate. L-Proline + NAD+ <=> (S)-1-Pyrroline-5-carboxylate + NADH + H+ (R01248, EC 1.5.1.2). Catalysed by pyrroline-5-carboxylate reductase: proC (CP1002_01355).
- L-Proline <=> (S)-1-Pyrroline-5-carboxylate. L-Proline + NADP+ <=> (S)-1-Pyrroline-5-carboxylate + NADPH + H+ (R01251, EC 1.5.1.2). Catalysed by pyrroline-5-carboxylate reductase: proC.
- ATP + Glycerol <=> ADP + sn-Glycerol 3-phosphate (R00847, EC 2.7.1.30). Catalysed by glycerol kinase: glpK (CP1002_00475).
- Links sn-Glycerol 3-phosphate and Glycerol. sn-Glycerol 3-phosphate + H2O <=> Glycerol + Orthophosphate (R00841, EC 3.1.3.21). Catalysed by glycerol-1-phosphatase: CP1002_08295.
- Links Triacylglycerol and 1,2-Diacyl-sn-glycerol. Triacylglycerol + H2O <=> 1,2-Diacyl-sn-glycerol + Fatty acid (R02250, EC 3.1.1.3). Catalysed by triacylglycerol lipase: CP1002_00350, CP1002_04335.
- Phosphatidate <=> CDP-diacylglycerol. CTP + Phosphatidate <=> Diphosphate + CDP-diacylglycerol (R01799, EC 2.7.7.41). Catalysed by phosphatidate cytidylyltransferase: CP1002_06550.
- Phosphatidate <=> 1-Acyl-sn-glycerol 3-phosphate. Phosphatidate + CoA <=> 1-Acyl-sn-glycerol 3-phosphate + Acyl-CoA (R02241, EC 2.3.1.51). Catalysed by 1-acyl-sn-glycerol-3-phosphate acyltransferase: CP1002_06010.
- Links Triacylglycerol and 1,2-Diacyl-sn-glycerol. Triacylglycerol + CoA <=> 1,2-Diacyl-sn-glycerol + Acyl-CoA (R02251, EC 2.3.1.20). Catalysed by diacylglycerol O-acyltransferase / trehalose O-mycolyltransferase / mycolyltransferase Ag85: CP1002_03255, CP1002_04310.
- ADP <=> ATP. ATP + NDP <=> ADP + Nucleoside triphosphate (R00331, EC 2.7.4.6). Catalysed by nucleoside-diphosphate kinase: CP1002_05140.
- L-Glutamate 5-semialdehyde <=> L-Glutamyl 5-phosphate. L-Glutamate 5-semialdehyde + Orthophosphate + NADP+ <=> L-Glutamyl 5-phosphate + NADPH + H+ (R03313, EC 1.2.1.41). Catalysed by glutamate-5-semialdehyde dehydrogenase: CP1002_05190.
- N-Acetyl-L-glutamate 5-semialdehyde <=> N-Acetyl-L-glutamate 5-phosphate. N-Acetyl-L-glutamate 5-semialdehyde + Orthophosphate + NADP+ <=> N-Acetyl-L-glutamate 5-phosphate + NADPH + H+ (R03443, EC 1.2.1.38). Catalysed by N-acetyl-gamma-glutamyl-phosphate reductase: CP1002_08370.
- sn-Glycerol 3-phosphate <=> Glycerone phosphate. sn-Glycerol 3-phosphate + NAD+ <=> Glycerone phosphate + NADH + H+ (R00842, EC 1.1.1.94). Catalysed by glycerol-3-phosphate dehydrogenase (NAD(P)+): CP1002_08550.
- sn-Glycerol 3-phosphate <=> Glycerone phosphate. sn-Glycerol 3-phosphate + NADP+ <=> Glycerone phosphate + NADPH + H+ (R00844, EC 1.1.1.94). Catalysed by glycerol-3-phosphate dehydrogenase (NAD(P)+): CP1002_08550.
- sn-Glycerol 3-phosphate <=> Glycerone phosphate. sn-Glycerol 3-phosphate + FAD <=> Glycerone phosphate + FADH2 (R00848, EC 1.1.5.3). Catalysed by glycerol-3-phosphate dehydrogenase: CP1002_03705.
- D-Ribulose 5-phosphate <=> D-Xylulose 5-phosphate (R01529, EC 5.1.3.1). Catalysed by ribulose-phosphate 3-epimerase: rpe (CP1002_07510).
- 2-Polyprenyl-6-methoxy-1,4-benzoquinone <=> 2-Polyprenyl-3-methyl-6-methoxy-1,4-benzoquinone. 2-Polyprenyl-6-methoxy-1,4-benzoquinone + S-Adenosyl-L-methionine <=> 2-Polyprenyl-3-methyl-6-methoxy-1,4-benzoquinone + S-Adenosyl-L-homocysteine (R08774). Catalysed by demethylmenaquinone methyltransferase / 2-methoxy-6-polyprenyl-1,4-benzoquinol methylase: CP1002_01540.
- D-Fructose 6-phosphate <=> D-Fructose 1,6-bisphosphate. ATP + D-Fructose 6-phosphate <=> ADP + D-Fructose 1,6-bisphosphate (R00756, EC 2.7.1.11). Catalysed by ATP-dependent phosphofructokinase / diphosphate-dependent phosphofructokinase: CP1002_08715.
- D-Fructose 1,6-bisphosphate <=> Glycerone phosphate + D-Glyceraldehyde 3-phosphate (R01068, EC 4.1.2.13). Catalysed by fructose-bisphosphate aldolase, class II: fbaA (CP1002_03735).
- D-Glyceraldehyde 3-phosphate <=> Glycerone phosphate (R01015, EC 5.3.1.1). Catalysed by triosephosphate isomerase (TIM): CP1002_07570.
- D-Glyceraldehyde 3-phosphate <=> 3-Phospho-D-glyceroyl phosphate. D-Glyceraldehyde 3-phosphate + Orthophosphate + NAD+ <=> 3-Phospho-D-glyceroyl phosphate + NADH + H+ (R01061, EC 1.2.1.12). Catalysed by glyceraldehyde 3-phosphate dehydrogenase (phosphorylating): gap (CP1002_07560), CP1002_09650.
- D-Glyceraldehyde 3-phosphate + D-Fructose 6-phosphate <=> D-Erythrose 4-phosphate + D-Xylulose 5-phosphate. D-Fructose 6-phosphate + D-Glyceraldehyde 3-phosphate <=> D-Erythrose 4-phosphate + D-Xylulose 5-phosphate (R01067, EC 2.2.1.1). Catalysed by transketolase: CP1002_07605.
- D-Glyceraldehyde 3-phosphate + Sedoheptulose 7-phosphate <=> D-Xylulose 5-phosphate + D-Ribose 5-phosphate. Sedoheptulose 7-phosphate + D-Glyceraldehyde 3-phosphate <=> D-Ribose 5-phosphate + D-Xylulose 5-phosphate (R01641, EC 2.2.1.1). Catalysed by transketolase: CP1002_07605.
- D-Ribose 5-phosphate <=> 5-Phospho-alpha-D-ribose 1-diphosphate. ATP + D-Ribose 5-phosphate <=> AMP + 5-Phospho-alpha-D-ribose 1-diphosphate (R01049, EC 2.7.6.1). Catalysed by ribose-phosphate pyrophosphokinase: CP1002_09595.
- D-Ribose 5-phosphate <=> D-Ribulose 5-phosphate (R01056, EC 5.3.1.6). Catalysed by ribose 5-phosphate isomerase B: CP1002_05055.
- D-Glyceraldehyde 3-phosphate + Sedoheptulose 7-phosphate <=> D-Erythrose 4-phosphate + D-Fructose 6-phosphate. Sedoheptulose 7-phosphate + D-Glyceraldehyde 3-phosphate <=> D-Erythrose 4-phosphate + D-Fructose 6-phosphate (R08575, EC 2.2.1.2). Catalysed by transaldolase: tal (CP1002_07600).
- D-Fructose 6-phosphate <=> D-Fructose 1,6-bisphosphate. D-Fructose 1,6-bisphosphate + H2O <=> D-Fructose 6-phosphate + Orthophosphate (R00762, EC 3.1.3.11). Catalysed by fructose-1,6-bisphosphatase II: glpX (CP1002_09425).
- D-Fructose 6-phosphate <=> D-Fructose 1,6-bisphosphate. Diphosphate + D-Fructose 6-phosphate <=> Orthophosphate + D-Fructose 1,6-bisphosphate (R00764, EC 2.7.1.90). Catalysed by ATP-dependent phosphofructokinase / diphosphate-dependent phosphofructokinase: CP1002_08715.
- 2-Oxoadipate <=> Glutaryl-CoA. 2-Oxoadipate + CoA + NAD+ <=> Glutaryl-CoA + CO2 + NADH + H+ (R01933, EC 1.2.1.-). Catalysed by dihydrolipoyl dehydrogenase: lpdA.
- Indole <=> L-Tryptophan. L-Serine + Indole <=> L-Tryptophan + H2O (R00674, EC 4.2.1.20). Catalysed by tryptophan synthase alpha chain: trpA; tryptophan synthase beta chain: trpB.
- Propanoyl-CoA <=> (S)-Methylmalonyl-CoA. ATP + Propanoyl-CoA + HCO3- <=> ADP + Orthophosphate + (S)-Methylmalonyl-CoA (R01859, EC 6.4.1.3). Catalysed by acetyl-CoA/propionyl-CoA/long-chain acyl-CoA carboxylase, biotin carboxylase, biotin carboxyl carrier protein: CP1002_02420; propionyl-CoA/long-chain acyl-CoA carboxylase carboxyl transferase subunit: CP1002_02465, CP1002_02470; acyl-CoA carboxylase epsilon subunit: CP1002_02460.
- Prephenate <=> 3-(4-Hydroxyphenyl)pyruvate. Prephenate + NAD+ <=> 3-(4-Hydroxyphenyl)pyruvate + CO2 + NADH + H+ (R01728, EC 1.3.1.12). Catalysed by prephenate dehydrogenase: CP1002_00685.
- Isocitrate <=> Oxalosuccinate. Isocitrate + NADP+ <=> Oxalosuccinate + NADPH + H+ (R01899, EC 1.1.1.42). Catalysed by isocitrate dehydrogenase: CP1002_02320.
- Oxalosuccinate <=> 2-Oxoglutarate. Oxalosuccinate <=> 2-Oxoglutarate + CO2 (R00268, EC 1.1.1.42). Catalysed by isocitrate dehydrogenase: CP1002_02320.
- (S)-Malate <=> Oxaloacetate. (S)-Malate + Quinone <=> Oxaloacetate + Hydroquinone (R00361, EC 1.1.5.4). Catalysed by malate dehydrogenase (quinone): mqo (CP1002_06615).
- (S)-Malate <=> Fumarate. (S)-Malate <=> Fumarate + H2O (R01082, EC 4.2.1.2). Catalysed by fumarate hydratase, class II: CP1002_09430.
- D-Glucose 1-phosphate <=> alpha-D-Glucose 6-phosphate (R00959, EC 5.4.2.2). Catalysed by phosphoglucomutase: CP1002_04630.
- alpha-D-Glucose 6-phosphate <=> beta-D-Glucose 6-phosphate (R02739, EC 5.1.3.15, 5.3.1.9). Catalysed by glucose-6-phosphate 1-epimerase: CP1002_10450; glucose-6-phosphate isomerase: CP1002_09920.
- beta-D-Glucose 6-phosphate <=> D-Glucono-1,5-lactone 6-phosphate. beta-D-Glucose 6-phosphate + NADP+ <=> D-Glucono-1,5-lactone 6-phosphate + NADPH + H+ (R02736, EC 1.1.1.363, 1.1.1.49). Catalysed by glucose-6-phosphate 1-dehydrogenase: CP1002_07595.
- D-Glucono-1,5-lactone 6-phosphate <=> 6-Phospho-D-gluconate. D-Glucono-1,5-lactone 6-phosphate + H2O <=> 6-Phospho-D-gluconate (R02035, EC 3.1.1.31). Catalysed by 6-phosphogluconolactonase: pgl (CP1002_07585).
- 6-Phospho-D-gluconate <=> D-Ribulose 5-phosphate. 6-Phospho-D-gluconate + NADP+ <=> D-Ribulose 5-phosphate + CO2 + NADPH + H+ (R01528, EC 1.1.1.44). Catalysed by 6-phosphogluconate dehydrogenase: gndA (CP1002_08070).
- 6-Phospho-D-gluconate <=> D-Ribulose 5-phosphate. 6-Phospho-D-gluconate + NAD+ <=> D-Ribulose 5-phosphate + CO2 + NADH + H+ (R10221, EC 1.1.1.343). Catalysed by 6-phosphogluconate dehydrogenase: gndA.
- beta-D-Glucose 6-phosphate <=> D-Glucono-1,5-lactone 6-phosphate. beta-D-Glucose 6-phosphate + NAD+ <=> D-Glucono-1,5-lactone 6-phosphate + NADH + H+ (R10907, EC 1.1.1.363). Catalysed by glucose-6-phosphate 1-dehydrogenase: CP1002_07595.
- alpha-D-Glucose 6-phosphate <=> beta-D-Fructose 6-phosphate (R02740, EC 5.3.1.9). Catalysed by glucose-6-phosphate isomerase: CP1002_09920.
- alpha-D-Glucose 6-phosphate <=> D-Fructose 6-phosphate (R13199, EC 5.3.1.9). Catalysed by glucose-6-phosphate isomerase: CP1002_09920.
- D-Glucose 1-phosphate <=> D-Glucose 6-phosphate (R08639, EC 5.4.2.2). Catalysed by phosphoglucomutase: CP1002_04630.
- D-Glucose 6-phosphate <=> D-Glucose. ATP + D-Glucose <=> ADP + D-Glucose 6-phosphate (R00299, EC 2.7.1.2). Catalysed by glucokinase: CP1002_06005, CP1002_10395.
- D-Gluconic acid <=> 6-Phospho-D-gluconate. ATP + D-Gluconic acid <=> ADP + 6-Phospho-D-gluconate (R01737, EC 2.7.1.12). Catalysed by gluconokinase: CP1002_00725.
- D-Glucose 6-phosphate <=> D-Fructose 6-phosphate (R00771, EC 5.3.1.9). Catalysed by glucose-6-phosphate isomerase: CP1002_09920.
- D-Glucose 6-phosphate <=> 1D-myo-Inositol 3-phosphate (R07324, EC 5.5.1.4). Catalysed by myo-inositol-1-phosphate synthase: CP1002_00340.
- 1D-myo-Inositol 3-phosphate <=> myo-Inositol. 1D-myo-Inositol 3-phosphate + H2O <=> myo-Inositol + Orthophosphate (R01187, EC 3.1.3.25). Catalysed by myo-inositol-1(or 4)-monophosphatase: CP1002_06310.
- Starch <=> D-Glucose 1-phosphate. Starch + Orthophosphate <=> Amylose + D-Glucose 1-phosphate (R02111, EC 2.4.1.1). Catalysed by glycogen phosphorylase: CP1002_06350; 4-alpha-glucanotransferase: malQ (CP1002_05405); pullulanase: pulA (CP1002_09600).
- Succinate <=> Fumarate. Quinone + Succinate <=> Hydroquinone + Fumarate (R02164, EC 1.3.5.1). Catalysed by succinate dehydrogenase flavoprotein subunit: CP1002_01250; succinate dehydrogenase iron-sulfur subunit: CP1002_01255; succinate dehydrogenase cytochrome b subunit: CP1002_01245.
- Succinate <=> Succinyl-CoA. Succinyl-CoA + Acetate <=> Acetyl-CoA + Succinate (R10343, EC 2.8.3.18). Catalysed by succinyl-CoA:acetate CoA-transferase: CP1002_04500.
- L-Threonine <=> 2-Oxobutanoate. L-Threonine <=> 2-Oxobutanoate + Ammonia (R00996, EC 4.3.1.19). Catalysed by threonine dehydratase: ilvA.
- Fe-coproporphyrin III <=> Coproporphyrin III. Fe-coproporphyrin III + 2 H+ <=> Coproporphyrin III + Fe2+ (R11329, EC 4.99.1.9). Catalysed by protoporphyrin/coproporphyrin ferrochelatase: CP1002_07725.
- Aminofructose 6-phosphate <=> Iminoerythrose 4-phosphate. Aminofructose 6-phosphate + D-Ribose 5-phosphate <=> Iminoerythrose 4-phosphate + Sedoheptulose 7-phosphate (R06590, EC 2.2.1.1). Catalysed by transketolase: CP1002_07605.
- AMP <=> ADP. ATP + AMP <=> 2 ADP (R00127, EC 2.7.4.3). Catalysed by adenylate kinase: CP1002_01960.
- IMP <=> 1-(5'-Phosphoribosyl)-5-formamido-4-imidazolecarboxamide. IMP + H2O <=> 1-(5'-Phosphoribosyl)-5-formamido-4-imidazolecarboxamide (R01127, EC 3.5.4.10). Catalysed by phosphoribosylaminoimidazolecarboxamide formyltransferase / IMP cyclohydrolase: purH (CP1002_09885).
- IMP <=> Xanthosine 5'-phosphate. IMP + NAD+ + H2O <=> Xanthosine 5'-phosphate + NADH + H+ (R01130, EC 1.1.1.205). Catalysed by IMP dehydrogenase: guaB (CP1002_02155), CP1002_02160.
- Xanthosine 5'-phosphate <=> Xanthine. Xanthosine 5'-phosphate + Diphosphate <=> Xanthine + 5-Phospho-alpha-D-ribose 1-diphosphate (R02142, EC 2.4.2.8). Catalysed by hypoxanthine phosphoribosyltransferase: hpt (CP1002_04065).
- Xanthosine 5'-phosphate <=> Xanthosine. Xanthosine 5'-phosphate + H2O <=> Xanthosine + Orthophosphate (R02719, EC 3.1.3.5). Catalysed by 5'-nucleotidase: CP1002_05580.
- Xanthosine <=> Xanthine. Xanthosine + Orthophosphate <=> Xanthine + alpha-D-Ribose 1-phosphate (R02297, EC 2.4.2.1). Catalysed by purine-nucleoside phosphorylase: deoD (CP1002_00835).
- L-Asparagine <=> L-Aspartate. L-Asparagine + H2O <=> L-Aspartate + Ammonia (R00485, EC 3.5.1.1). Catalysed by L-asparaginase: CP1002_01875, CP1002_06175.
- L-Asparagine <=> L-Aspartate. ATP + L-Aspartate + L-Glutamine + H2O <=> AMP + Diphosphate + L-Asparagine + L-Glutamate (R00578, EC 6.3.5.4). Catalysed by asparagine synthase (glutamine-hydrolysing): asnB (CP1002_05955).
- (S)-Lactate <=> Pyruvate. (S)-Lactate + NAD+ <=> Pyruvate + NADH + H+ (R00703, EC 1.1.1.27). Catalysed by L-lactate dehydrogenase: CP1002_01545, CP1002_03085.
- Ethanol <=> Acetaldehyde. Ethanol + NAD+ <=> Acetaldehyde + NADH + H+ (R00754, EC 1.1.1.1). Catalysed by alcohol dehydrogenase, propanol-preferring: adhP (CP1002_03595).
- 5-Phosphoribosylamine <=> 5-Phospho-alpha-D-ribose 1-diphosphate. 5-Phosphoribosylamine + Diphosphate + L-Glutamate <=> L-Glutamine + 5-Phospho-alpha-D-ribose 1-diphosphate + H2O (R01072, EC 2.4.2.14). Catalysed by amidophosphoribosyltransferase: CP1002_04420.
- L-Leucine <=> 4-Methyl-2-oxopentanoate. L-Leucine + 2-Oxoglutarate <=> 4-Methyl-2-oxopentanoate + L-Glutamate (R01090, EC 2.6.1.42). Catalysed by branched-chain amino acid aminotransferase: CP1002_05925.
- alpha-D-Glucose <=> beta-D-Glucose (R01602, EC 5.1.3.3). Catalysed by aldose 1-epimerase: CP1002_09085.
- beta-D-Glucose <=> beta-D-Glucose 6-phosphate. ATP + beta-D-Glucose <=> ADP + beta-D-Glucose 6-phosphate (R01600, EC 2.7.1.2). Catalysed by glucokinase: CP1002_06005, CP1002_10395.
- beta-D-Glucose <=> beta-D-Glucose 6-phosphate. Polyphosphate + beta-D-Glucose <=> Polyphosphate + beta-D-Glucose 6-phosphate (R02187, EC 2.7.1.63). Catalysed by polyphosphate glucokinase: CP1002_07045.
- Apo-[acyl-carrier protein] <=> Acyl-carrier protein. CoA + Apo-[acyl-carrier protein] <=> Adenosine 3',5'-bisphosphate + Acyl-carrier protein (R01625, EC 2.7.8.7). Catalysed by holo-[acyl-carrier protein] synthase: CP1002_04865.
- alpha-D-Glucose <=> alpha-D-Glucose 6-phosphate. ATP + alpha-D-Glucose <=> ADP + alpha-D-Glucose 6-phosphate (R01786, EC 2.7.1.2). Catalysed by glucokinase: CP1002_06005, CP1002_10395.
- alpha-D-Glucose <=> alpha-D-Glucose 6-phosphate. Polyphosphate + alpha-D-Glucose <=> Polyphosphate + alpha-D-Glucose 6-phosphate (R02189, EC 2.7.1.63). Catalysed by polyphosphate glucokinase: CP1002_07045.
- N-Acetylornithine <=> N-Acetyl-L-glutamate 5-semialdehyde. N-Acetylornithine + 2-Oxoglutarate <=> N-Acetyl-L-glutamate 5-semialdehyde + L-Glutamate (R02283, EC 2.6.1.11). Catalysed by acetylornithine/N-succinyldiaminopimelate aminotransferase: CP1002_08355.
- 5-Phosphoribosylamine <=> 5'-Phosphoribosylglycinamide. ATP + 5-Phosphoribosylamine + Glycine <=> ADP + Orthophosphate + 5'-Phosphoribosylglycinamide (R04144, EC 6.3.4.13). Catalysed by phosphoribosylamine---glycine ligase: purD (CP1002_04345).
- 5'-Phosphoribosylglycinamide <=> 5'-Phosphoribosyl-N-formylglycinamide. 10-Formyltetrahydrofolate + 5'-Phosphoribosylglycinamide <=> Tetrahydrofolate + 5'-Phosphoribosyl-N-formylglycinamide (R04325, EC 2.1.2.2). Catalysed by phosphoribosylglycinamide formyltransferase 1: CP1002_09890.
- 5'-Phosphoribosyl-N-formylglycinamide <=> 2-(Formamido)-N1-(5'-phosphoribosyl)acetamidine. ATP + 5'-Phosphoribosyl-N-formylglycinamide + L-Glutamine + H2O <=> ADP + Orthophosphate + 2-(Formamido)-N1-(5'-phosphoribosyl)acetamidine + L-Glutamate (R04463, EC 6.3.5.3). Catalysed by phosphoribosylformylglycinamidine synthase subunit PurS: purS (CP1002_04385); phosphoribosylformylglycinamidine synthase subunit PurQ / glutaminase: purQ; phosphoribosylformylglycinamidine synthase subunit PurL: purL (CP1002_04395).
- 2-(Formamido)-N1-(5'-phosphoribosyl)acetamidine <=> Aminoimidazole ribotide. ATP + 2-(Formamido)-N1-(5'-phosphoribosyl)acetamidine <=> ADP + Orthophosphate + Aminoimidazole ribotide (R04208, EC 6.3.3.1). Catalysed by phosphoribosylformylglycinamidine cyclo-ligase: CP1002_04425.
- Aminoimidazole ribotide <=> 5-Carboxyamino-1-(5-phospho-D-ribosyl)imidazole. ATP + Aminoimidazole ribotide + HCO3- <=> ADP + Orthophosphate + 5-Carboxyamino-1-(5-phospho-D-ribosyl)imidazole (R07404, EC 6.3.4.18). Catalysed by 5-(carboxyamino)imidazole ribonucleotide synthase: CP1002_02485.
- 5-Carboxyamino-1-(5-phospho-D-ribosyl)imidazole <=> 1-(5-Phospho-D-ribosyl)-5-amino-4-imidazolecarboxylate (R07405, EC 5.4.99.18). Catalysed by 5-(carboxyamino)imidazole ribonucleotide mutase: purE (CP1002_02490).
- 1-(5-Phospho-D-ribosyl)-5-amino-4-imidazolecarboxylate <=> 1-(5'-Phosphoribosyl)-5-amino-4-(N-succinocarboxamide)-imidazole. ATP + 1-(5-Phospho-D-ribosyl)-5-amino-4-imidazolecarboxylate + L-Aspartate <=> ADP + Orthophosphate + 1-(5'-Phosphoribosyl)-5-amino-4-(N-succinocarboxamide)-imidazole (R04591, EC 6.3.2.6). Catalysed by phosphoribosylaminoimidazole-succinocarboxamide synthase: CP1002_04365.
- 1-(5'-Phosphoribosyl)-5-amino-4-(N-succinocarboxamide)-imidazole <=> 1-(5'-Phosphoribosyl)-5-amino-4-imidazolecarboxamide. 1-(5'-Phosphoribosyl)-5-amino-4-(N-succinocarboxamide)-imidazole <=> Fumarate + 1-(5'-Phosphoribosyl)-5-amino-4-imidazolecarboxamide (R04559, EC 4.3.2.2). Catalysed by adenylosuccinate lyase: CP1002_04360.
- 1-(5'-Phosphoribosyl)-5-amino-4-imidazolecarboxamide <=> 1-(5'-Phosphoribosyl)-5-formamido-4-imidazolecarboxamide. 10-Formyltetrahydrofolate + 1-(5'-Phosphoribosyl)-5-amino-4-imidazolecarboxamide <=> Tetrahydrofolate + 1-(5'-Phosphoribosyl)-5-formamido-4-imidazolecarboxamide (R04560, EC 2.1.2.3). Catalysed by phosphoribosylaminoimidazolecarboxamide formyltransferase / IMP cyclohydrolase: purH.
- 5'-Phosphoribosylglycinamide <=> 5'-Phosphoribosyl-N-formylglycinamide. Formate + ATP + 5'-Phosphoribosylglycinamide <=> ADP + Orthophosphate + 5'-Phosphoribosyl-N-formylglycinamide (R06974, EC 6.3.1.21). Catalysed by phosphoribosylglycinamide formyltransferase 2: CP1002_03850.
- 2-Octaprenyl-6-methoxy-1,4-benzoquinone <=> 2-Octaprenyl-3-methyl-6-methoxy-1,4-benzoquinone. 2-Octaprenyl-6-methoxy-1,4-benzoquinone + S-Adenosyl-L-methionine <=> 2-Octaprenyl-3-methyl-6-methoxy-1,4-benzoquinone + S-Adenosyl-L-homocysteine (R04990). Catalysed by demethylmenaquinone methyltransferase / 2-methoxy-6-polyprenyl-1,4-benzoquinol methylase: CP1002_01540.
- Very-long-chain acyl-CoA <=> Very-long-chain alpha-carboxyacyl-CoA. ATP + Very-long-chain acyl-CoA + HCO3- <=> ADP + Orthophosphate + Very-long-chain alpha-carboxyacyl-CoA (R13256, EC 6.4.1.-). Catalysed by acetyl-CoA/propionyl-CoA/long-chain acyl-CoA carboxylase, biotin carboxylase, biotin carboxyl carrier protein: CP1002_02420; long-chain acyl-CoA carboxylase carboxyl transferase subunit: CP1002_03290; propionyl-CoA/long-chain acyl-CoA carboxylase carboxyl transferase subunit: CP1002_02465, CP1002_02470; acyl-CoA carboxylase epsilon subunit: CP1002_02460.
- Meromycolic acid <=> Meromycoloyl-[acp Pks13]. ATP + Meromycolic acid + Acyl-carrier protein <=> AMP + Diphosphate + Meromycoloyl-[acp Pks13] (R13274, EC 6.2.1.-). Catalysed by fatty acyl-AMP ligase FadD32: CP1002_03280.
- Trehalose mycolic-beta-ketoester <=> Trehalose monomycolate. Trehalose monomycolate + NADP+ <=> Trehalose mycolic-beta-ketoester + NADPH + H+ (R13276). Catalysed by mycolic acid reductase: CP1002_04925.
- Trehalose monomycolate <=> Trehalose dimycolate + alpha,alpha-Trehalose. 2 Trehalose monomycolate <=> alpha,alpha-Trehalose + Trehalose dimycolate (R13277, EC 2.3.1.122). Catalysed by diacylglycerol O-acyltransferase / trehalose O-mycolyltransferase / mycolyltransferase Ag85: CP1002_03255, CP1002_04310.
- Links Sinigrin and Sinigrin-6-phosphate. Sinigrin + Protein N(pi)-phospho-L-histidine <=> Sinigrin-6-phosphate + Protein histidine (R13791, EC 2.7.1.-). Catalysed by beta-glucoside PTS system EIICBA component: CP1002_08450.
- UDP-glucose <=> D-Glucose 1-phosphate. UTP + D-Glucose 1-phosphate <=> Diphosphate + UDP-glucose (R00289, EC 2.7.7.9). Catalysed by UTP--glucose-1-phosphate uridylyltransferase: CP1002_09775.
- Sucrose <=> D-Fructose. Sucrose + H2O <=> D-Fructose + D-Glucose (R00801, EC 3.2.1.20, 3.2.1.26). Catalysed by alpha-glucosidase: CP1002_00240; beta-fructofuranosidase: CP1002_09185.
- UDP-glucose <=> alpha,alpha'-Trehalose 6-phosphate. UDP-glucose + alpha-D-Glucose 6-phosphate <=> UDP + alpha,alpha'-Trehalose 6-phosphate (R02737, EC 2.4.1.15). Catalysed by trehalose 6-phosphate synthase: CP1002_04265.
- alpha,alpha'-Trehalose 6-phosphate <=> alpha,alpha-Trehalose. alpha,alpha'-Trehalose 6-phosphate + H2O <=> alpha,alpha-Trehalose + Orthophosphate (R02778, EC 3.1.3.12). Catalysed by trehalose 6-phosphate phosphatase: otsB (CP1002_04255).
- Prephytoene diphosphate <=> all-trans-Phytoene + Diphosphate (R07270, EC 2.5.1.32). Catalysed by 15-cis-phytoene synthase: CP1002_10485.
- Enzyme N6-(dihydrolipoyl)lysine + NAD+ <=> Enzyme N6-(lipoyl)lysine + NADH + H+ (R07618, EC 1.8.1.4). Catalysed by dihydrolipoyl dehydrogenase: lpdA.

Other genes on the map:
- CP1002_03285: alpha/beta fold hydrolase [K12437]

Modules complete in this genome:
- Cysteine biosynthesis, serine => cysteine (M00021)
- Shikimate pathway, phosphoenolpyruvate + erythrose-4P => chorismate (M00022)
- Tryptophan biosynthesis, chorismate => tryptophan (M00023)
- C10-C20 isoprenoid biosynthesis, bacteria (M00364)
- C10-C20 isoprenoid biosynthesis, archaea (M00365)
- Histidine biosynthesis, PRPP => histidine (M00026)
- Threonine biosynthesis, aspartate => homoserine => threonine (M00018)
- C5 isoprenoid biosynthesis, non-mevalonate pathway (M00096)
- Leucine biosynthesis, 2-oxoisovalerate => 2-oxoisocaproate (M00432)
- dTDP-L-Rha biosynthesis, Glc-1P => dTDP-L-Rha (M00793)
